Cardiolipin Biosynthesis CL(18:4(6Z,9Z,12Z,15Z)/20:4(5Z,8Z,11Z,14Z)/18:2(9Z,12Z)/16:0) (PW341342)

Organism: Mus musculus
Category: Metabolic
Propagated by homology from PW251785

Summary
Cardiolipin (CL) is an important component of the inner mitochondrial membrane where it constitutes about 20% of the total lipid composition. It is essential for the optimal function of numerous enzymes that are involved in mitochondrial energy metabolism (Wikipedia). Cardiolipin biosynthesis occurs mainly in the mitochondria, but there also exists an alternative synthesis route for CDP-diacylglycerol that takes place in the endoplasmic reticulum. This second route may supplement this pathway. All membrane-localized enzymes are coloured dark green in the image. First, dihydroxyacetone phosphate (or glycerone phosphate) from glycolysis is used by the cytosolic enzyme glycerol-3-phosphate dehydrogenase [NAD(+)] to synthesize sn-glycerol 3-phosphate. Second, the mitochondrial outer membrane enzyme glycerol-3-phosphate acyltransferase esterifies an acyl-group to the sn-1 position of sn-glycerol 3-phosphate to form 1-acyl-sn-glycerol 3-phosphate (lysophosphatidic acid or LPA). Third, the enzyme 1-acyl-sn-glycerol-3-phosphate acyltransferase converts LPA into phosphatidic acid (PA or 1,2-diacyl-sn-glycerol 3-phosphate) by esterifying an acyl-group to the sn-2 position of the glycerol backbone. PA is then transferred to the inner mitochondrial membrane to continue cardiolipin synthesis. Fourth, magnesium-dependent phosphatidate cytidylyltransferase catalyzes the conversion of PA into CDP-diacylglycerol. Fifth, CDP-diacylglycerol--glycerol-3-phosphate 3-phosphatidyltransferase synthesizes phosphatidylglycerophosphate (PGP). Sixth, phosphatidylglycerophosphatase and protein-tyrosine phosphatase dephosphorylates PGP to form phosphatidylglycerol (PG). Last, cardiolipin synthase catalyzes the synthesis of cardiolipin by transferring a phosphatidyl group from a second CDP-diacylglycerol to PG. It requires a divalent metal cation cofactor.

Reactions among these elements
1. Dihydroxyacetone phosphate + NADH => Glycerol 3-phosphate + NAD; catalysed by Glycerol-3-phosphate dehydrogenase [NAD(+)], cytoplasmic (Gpd1)
2. Stearidonoyl-CoA + Glycerol 3-phosphate => Coenzyme A + LysoPA(18:4(6Z,9Z,12Z,15Z)/0:0); catalysed by Glycerol-3-phosphate acyltransferase (Gpam)
3. LysoPA(18:4(6Z,9Z,12Z,15Z)/0:0) + Arachidonyl-CoA => Coenzyme A + PA(18:4(6Z,9Z,12Z,15Z)/20:4(5Z,8Z,11Z,14Z)); catalysed by 1-Acyl-sn-glycerol-3-phosphate acyltransferase epsilon

Proteins
Glycerol-3-phosphate dehydrogenase [NAD(+)], cytoplasmic (Gpd1, P13707); Glycerol-3-phosphate dehydrogenase [NAD(+)], cytoplasmic (Gpd1, Q5DTS5); 1-Acyl-sn-glycerol-3-phosphate acyltransferase epsilon (Agpat5, Q9D1E8); 1-acyl-sn-glycerol-3-phosphate acyltransferase epsilon (Agpat5, Q8CGN6); Phosphatidate cytidylyltransferase 2 (Cds2, Q99L43); Phosphatidate cytidylyltransferase 2 (Cds2, Q6NSU1); CDP-diacylglycerol--glycerol-3-phosphate 3-phosphatidyltransferase, mitochondrial (Pgs1, Q8BHF7); CDP-diacylglycerol--glycerol-3-phosphate 3-phosphatidyltransferase, mitochondrial (Pgs1, Q8R4R7); Phosphatidylglycerophosphatase and protein-tyrosine phosphatase 1 (Ptpmt1, Q66GT5); Phosphatidylglycerophosphatase and protein-tyrosine phosphatase 1 (Ptpmt1, Q9D622); Glycerol-3-phosphate acyltransferase; Cardiolipin synthase

Genes in the diagram
Gpam, Crls1

Metabolites
Arachidonyl-CoA; CDP-DG(18:2(9Z,12Z)/16:0); Coenzyme A; Cytidine monophosphate; Cytidine triphosphate; Dihydroxyacetone phosphate; Glycerol 3-phosphate; Hydrogen Ion; LysoPA(18:4(6Z,9Z,12Z,15Z)/0:0); NAD; NADH; PA(18:4(6Z,9Z,12Z,15Z)/20:4(5Z,8Z,11Z,14Z)); PG(16:0/16:0); Phosphate; Pyrophosphate; Stearidonoyl-CoA; Water